AGORA2 Streptococcus pneumoniae PNI0153: Glutathione metabolism
Organism: Streptococcus pneumoniae PNI0153
5 reactions and 3 genes.

1. Alanyl Aminopeptidase (Cys-Gly) (AMPTASECG), EC 3.4.11.1, 3.4.11.2, 3.4.11.23, 3.4.13.-, 3.4.13.18
   L-cysteinylglycine + H2O → L-cysteine + Glycine  (cytosol)
   Genes: PNI0153_RS10705 or PNI0153_RS12350

2. Gamma-Glutamylcysteine Synthetase (GLUCYS), EC 6.3.2.2
   ATP + L-cysteine + L-glutamate → ADP + gamma-L-Glutamyl-L-cysteine + H+ + phosphate  (cytosol)

3. Glutathione Synthetase (GTHS), EC 6.3.2.3
   ATP + gamma-L-Glutamyl-L-cysteine + Glycine → ADP + Reduced glutathione + H+ + phosphate  (cytosol)

4. glutathione disulfide reductase (GTHRD), EC 1.8.1.7
   2 Reduced glutathione + NADP+ ⇌ Oxidized glutathione + H+ + NADPH  (cytosol)
   Genes: PNI0153_RS04205

5. Gamma-glutamyltransferase (GGTA), EC 2.3.2.2
   L-cysteinylglycine + L-glutamate → Reduced glutathione + H2O  (cytosol)

Genes: PNI0153_RS10705, PNI0153_RS12350, PNI0153_RS04205